One subsystem of AGORA2 Streptococcus agalactiae GB00219, a genome-scale metabolic model of Streptococcus agalactiae GB00219, version 2.01: 3 reactions and 1 gene.

reaction | equation | compartment | EC | gene rule | PMID
3-Hydroxy-OPC4-CoA :NAD+ Oxidoreductase | 3-Hydroxy-OPC4-CoA + Nicotinamide adenine dinucleotide <=> 3-Oxo-OPC4-CoA + proton + Nicotinamide adenine dinucleotide - reduced | cytosol | - | SAG0317_RS14280 | -
3-Hydroxy-OPC6-CoA:NAD+ Oxidoreductase | 3-Hydroxy-OPC6-CoA + Nicotinamide adenine dinucleotide <=> 3-Oxo-OPC6-CoA + proton + Nicotinamide adenine dinucleotide - reduced | cytosol | - | SAG0317_RS14280 | -
3-Hydroxy-OPC8-CoA:NAD+ Oxidoreductase | 3-Hydroxy-OPC8-CoA + Nicotinamide adenine dinucleotide <=> 3-Oxo-OPC8-CoA + proton + Nicotinamide adenine dinucleotide - reduced | cytosol | - | SAG0317_RS14280 | -

Subsystem: Fatty acid biosynthesis